Generic genome-scale metabolic model of Homo sapiens (QuantitativeBiology/ai-hackathon-humangem): Transport reactions (part 2 of 22)
Organism: Homo sapiens
4018 reactions and 538 genes.

- AKG [extracellular] + Glutarate [cytosol] <=> AKG [cytosol] + Glutarate [extracellular]. Transport of Glutarate, Extracellular, Antiport, encoded by SLC22A8.
- 5-hydroxytryptophol [extracellular] + AKG [cytosol] <=> 5-hydroxytryptophol [cytosol] + AKG [extracellular]. Transport by Oat1/Oat3 into Extracellular Space, encoded by SLC22A8 or SLC22A6. PMID 14737013.
- AKG [extracellular] + (R)-2-hydroxyglutarate [cytosol] <=> AKG [cytosol] + (R)-2-hydroxyglutarate [extracellular]. Transport of (R)-2-hydroxyglutarate, extracellular, antiport (2-oxoglutarate), encoded by SLC22A6. PMID 18365245.
- 3 Na+ [extracellular] + (R)-2-hydroxyglutarate [extracellular] => 3 Na+ [cytosol] + (R)-2-hydroxyglutarate [cytosol]. Transport of (R)-2-hydroxyglutarate, sodium symport (NaDC3), encoded by SLC13A3. PMID 18365245, 21264516.
- estrone 3-sulfate [extracellular] + (R)-2-hydroxyglutarate [cytosol] => estrone 3-sulfate [cytosol] + (R)-2-hydroxyglutarate [extracellular]. transport of (R)-2-hydroxyglutarate and estrone 3-sulfate (cytosol to extracellular), encoded by SLC22A11. PMID 18365245.
- estrone 3-sulfate [extracellular] + glutathionyl-leukotriene C4 [cytosol] + HCO3- [cytosol] <=> estrone 3-sulfate [cytosol] + glutathionyl-leukotriene C4 [extracellular] + HCO3- [extracellular]. transport of estrone 3-sulfate (cytosol to extracellular), encoded by SLCO1B1. PMID 14579113, 11076396.
- estrone 3-sulfate [extracellular] + HCO3- [cytosol] + S-glutathionyl-2-4-dinitrobenzene [cytosol] <=> estrone 3-sulfate [cytosol] + HCO3- [extracellular] + S-glutathionyl-2-4-dinitrobenzene [extracellular]. transport of estrone 3-sulfate (cytosol to extracellular), encoded by SLCO1B1. PMID 14579113, 11076396.
- estrone 3-sulfate [extracellular] + HCO3- [cytosol] + S-glutathionyl-ethacrynic acid [cytosol] <=> estrone 3-sulfate [cytosol] + HCO3- [extracellular] + S-glutathionyl-ethacrynic acid [extracellular]. transport of estrone 3-sulfate (cytosol to extracellular), encoded by SLCO1B1. PMID 14579113, 11076396.
- estrone 3-sulfate [cytosol] <=> estrone 3-sulfate [endoplasmic reticulum]. transport of estrone 3-sulfate (cytosol to endoplasmic reticulum), no gene assigned.
- ATP [cytosol] + estrone 3-sulfate [cytosol] + H2O [cytosol] => ADP [cytosol] + estrone 3-sulfate [extracellular] + H+ [cytosol] + Pi [cytosol]. Estrone-Sulphate Transport by ABCa11, encoded by ABCC11.
- estrone 3-sulfate [extracellular] + HCO3- [cytosol] => estrone 3-sulfate [cytosol] + HCO3- [extracellular]. transport of estrone 3-sulfate (cytosol to extracellular), encoded by SLCO1A2 or SLCO4A1 or SLCO1B3 or SLCO1B1 or SLCO2B1 or SLCO1C1 or SLCO3A1.
- chloride [cytosol] + H+ [cytosol] + HCO3- [extracellular] + Na+ [extracellular] <=> chloride [extracellular] + H+ [extracellular] + HCO3- [cytosol] + Na+ [cytosol]. Bicarbonate Transport (HCl/ (Hcl/NaHCO3 Antiport), encoded by SLC4A8 or SLC4A10. PMID 14722772.
- 2 chloride [extracellular] + H2O [cytosol] => 2 chloride [cytosol] + H2O [extracellular]. Chloride Transport via Hydroxide Antiport (2:1) (EC 2.7.3.2), encoded by SLC26A6. PMID 12759755.
- chloride [cytosol] + K+ [cytosol] => chloride [extracellular] + K+ [extracellular]. transport of chloride (cytosol to extracellular), encoded by SLC12A7 or SLC12A4 or SLC12A5 or SLC12A6. PMID 12739168, 8663127.
- chloride [extracellular] + Na+ [extracellular] + taurine [extracellular] => chloride [cytosol] + Na+ [cytosol] + taurine [cytosol]. Neurotransmitter:Sodium Symporter (Nss) Tcdb:2.A.22.3.3 (EC 2.3.1.86), encoded by SLC6A6. PMID 12719981.
- 3-ureidopropionate [extracellular] + chloride [extracellular] + 2 Na+ [extracellular] <=> 3-ureidopropionate [cytosol] + chloride [cytosol] + 2 Na+ [cytosol]. Transport of 3-Ureidopropionate, no gene assigned.
- 3-ureidopropionate [extracellular] + H+ [extracellular] <=> 3-ureidopropionate [cytosol] + H+ [cytosol]. Transport of 3-Ureidopropionate, no gene assigned.
- 3-ureidopropionate [extracellular] <=> 3-ureidopropionate [cytosol]. Transport of 3-Ureidopropionate, no gene assigned.
- betaine [extracellular] + 2 chloride [extracellular] + 3 Na+ [extracellular] <=> betaine [cytosol] + 2 chloride [cytosol] + 3 Na+ [cytosol]. Betaine Transport by Bgt, encoded by SLC6A12.
- betaine [cytosol] <=> betaine [mitochondria]. transport of betaine (cytosol to mitochondria), no gene assigned.
- 4-aminobutyrate [extracellular] + 2 chloride [extracellular] + 3 Na+ [extracellular] <=> 4-aminobutyrate [cytosol] + 2 chloride [cytosol] + 3 Na+ [cytosol]. GABA Transport by Bgt, encoded by SLC6A12.
- 4-aminobutyrate [cytosol] <=> 4-aminobutyrate [mitochondria]. transport of 4-aminobutyrate (cytosol to mitochondria), no gene assigned.
- 3 4-aminobutyrate [cytosol] + ATP [cytosol] + H2O [cytosol] => 3 4-aminobutyrate [extracellular] + ADP [cytosol] + H+ [cytosol] + Pi [cytosol]. transport of 4-aminobutyrate (cytosol to extracellular), encoded by SLC32A1.
- 4-aminobutyrate [extracellular] + 2 Na+ [extracellular] => 4-aminobutyrate [cytosol] + 2 Na+ [cytosol]. transport of 4-aminobutyrate (cytosol to extracellular), encoded by SLC6A13 or SLC6A12 or SLC6A11 or SLC6A1.
- 4-aminobutyrate [cytosol] <=> 4-aminobutyrate [nucleus]. transport of 4-aminobutyrate (cytosol to nucleus), no gene assigned.
- 4-aminobutyrate [cytosol] + H+ [cytosol] <=> 4-aminobutyrate [lysosome] + H+ [lysosome]. transport of 4-aminobutyrate (cytosol to lysosome), encoded by SLC36A1.
- 4-aminobutyrate [extracellular] + H+ [extracellular] => 4-aminobutyrate [cytosol] + H+ [cytosol]. transport of 4-aminobutyrate (cytosol to extracellular), encoded by SLC36A1.
- 4-aminobutyrate [extracellular] + chloride [extracellular] + 2 Na+ [extracellular] => 4-aminobutyrate [cytosol] + chloride [cytosol] + 2 Na+ [cytosol]. transport of 4-aminobutyrate and chloride (cytosol to extracellular), encoded by SLC6A13 or SLC6A11 or SLC6A1.
- chloride [extracellular] + malonate [cytosol] <=> chloride [cytosol] + malonate [extracellular]. Malonate Transport, Antiport with Chloride, no gene assigned. PMID 3627105.
- chloride [extracellular] + L-cysteate [extracellular] + 2 Na+ [extracellular] <=> chloride [cytosol] + L-cysteate [cytosol] + 2 Na+ [cytosol]. Transport of L-Cysteate, Taurine Transport System, no gene assigned. PMID 4716833.
- 2-methylbutyrylglycine [cytosol] + chloride [cytosol] + 3 Na+ [cytosol] <=> 2-methylbutyrylglycine [extracellular] + chloride [extracellular] + 3 Na+ [extracellular]. 2-Methylbutyrylglycine Transport, Extracellular, encoded by SLC6A5. PMID 16899062, 2345678, 15817498, 12719981.
- 2 chloride [extracellular] + K+ [extracellular] + Na+ [extracellular] => 2 chloride [cytosol] + K+ [cytosol] + Na+ [cytosol]. transport of chloride (cytosol to extracellular), encoded by SLC12A2 or SLC12A1. PMID 12739168, 8640224.
- 3-methylcrotonoylglycine [cytosol] + chloride [cytosol] + 3 Na+ [cytosol] <=> 3-methylcrotonoylglycine [extracellular] + chloride [extracellular] + 3 Na+ [extracellular]. 3-Methyl-Crotonyl-Glycine Transport, Extracellular, encoded by SLC6A5. PMID 20649585, 12719981.
- chloride [extracellular] + 2 Na+ [extracellular] + taurine [extracellular] => chloride [cytosol] + 2 Na+ [cytosol] + taurine [cytosol]. transport of chloride and taurine (cytosol to extracellular), encoded by SLC6A6. PMID 12719981.
- chloride [cytosol] + isovalerylglycine [cytosol] + 3 Na+ [cytosol] <=> chloride [extracellular] + isovalerylglycine [extracellular] + 3 Na+ [extracellular]. Isovalerylglycine Transport, Extracellular, no gene assigned. PMID 20649585, 12719981.
- chloride [extracellular] + glycine [extracellular] + 2 Na+ [extracellular] => chloride [cytosol] + glycine [cytosol] + 2 Na+ [cytosol]. transport of chloride and glycine (cytosol to extracellular), encoded by SLC6A9 or SLC6A14. PMID 12719981.
- chloride [mitochondria] + hydroxide [cytosol] <=> chloride [cytosol] + hydroxide [mitochondria]. Chloride Hydroxide Mitochondrial Transport, no gene assigned.
- chloride [cytosol] <=> chloride [mitochondria]. CLCFTRtm, no gene assigned.
- glycine [lysosome] + H+ [lysosome] <=> glycine [cytosol] + H+ [cytosol]. Transport of Glycine via Proton Symport, Reversible, Lysosomal (EC 2.7.1.31), encoded by SLC36A1. PMID 11390972, 11959859.
- glycine [cytosol] <=> glycine [peroxisome]. transport of glycine (cytosol to peroxisome), encoded by PXMP2. PMID 19352492. PXMP2 forms a non-selective pore in the peroxisomal membrane; Pxmp2-/- mice keep part of this permeability (PMID:19352492)
- glycine [cytosol] <=> glycine [mitochondria]. transport of glycine (cytosol to mitochondria), encoded by SLC25A38. PMID 27476175.
- alanine [cytosol] + glycine [extracellular] <=> alanine [extracellular] + glycine [cytosol]. transport of alanine and glycine (cytosol to extracellular), encoded by SLC7A5 or SLC7A10 or SLC3A2. PMID 14770309, 14770310.
- alanine [extracellular] => alanine [cytosol]. transport of alanine (cytosol to extracellular), encoded by (SLC7A8 and SLC3A2) or SLC7A5 or SLC36A1 or SLC7A10 or SLC7A7. PMID 12930836, 16288981, 911815, 10049700, 10574970, 11389679, 11557028, 11564694, 12824232, 14574404.
- alanine [lysosome] + H+ [lysosome] <=> alanine [cytosol] + H+ [cytosol]. L-Alanine Reversible Transport via Proton Symport, Lysosomal, encoded by SLC36A1. PMID 11390972, 11959859.
- alanine [cytosol] <=> alanine [peroxisome]. transport of alanine (cytosol to peroxisome), encoded by PXMP2. PMID 19352492. PXMP2 forms a non-selective pore in the peroxisomal membrane; Pxmp2-/- mice keep part of this permeability (PMID:19352492)
- alanine [cytosol] <=> alanine [mitochondria]. transport of alanine (cytosol to mitochondria), encoded by SFXN1. PMID 30442778.
- alanine [cytosol] + glutamine [extracellular] <=> alanine [extracellular] + glutamine [cytosol]. transport of alanine and glutamine (cytosol to extracellular), encoded by SLC7A5 or SLC7A10 or SLC3A2. PMID 14770309, 14770310.
- alanine [extracellular] + Na+ [extracellular] => alanine [cytosol] + Na+ [cytosol]. transport of alanine (cytosol to extracellular), encoded by SLC6A15 or SLC1A5 or SLC38A1 or SLC1A4 or SLC38A2 or SLC38A4 or SLC6A19. PMID 12845534, 10823827, 11452978, 15632147.
- alanine [cytosol] + serine [extracellular] <=> alanine [extracellular] + serine [cytosol]. transport of alanine and serine (cytosol to extracellular), encoded by SLC7A5. PMID 14770309, 14770310.
- alanine [extracellular] + H+ [cytosol] + 2 Na+ [extracellular] => alanine [cytosol] + H+ [extracellular] + 2 Na+ [cytosol]. transport of alanine (cytosol to extracellular), encoded by SLC38A5 or SLC38A3.
- alanine [cytosol] + methionine [extracellular] <=> alanine [extracellular] + methionine [cytosol]. transport of alanine and methionine (cytosol to extracellular), encoded by SLC7A5. PMID 14770309, 14770310.
- alanine [cytosol] + tryptophan [extracellular] <=> alanine [extracellular] + tryptophan [cytosol]. transport of alanine and tryptophan (cytosol to extracellular), encoded by SLC7A5. PMID 14770309, 14770310.
- alanine [cytosol] + phenylalanine [extracellular] <=> alanine [extracellular] + phenylalanine [cytosol]. transport of alanine and phenylalanine (cytosol to extracellular), encoded by SLC7A5. PMID 14770309, 14770310.
- alanine [cytosol] + tyrosine [extracellular] <=> alanine [extracellular] + tyrosine [cytosol]. transport of alanine and tyrosine (cytosol to extracellular), encoded by SLC7A5. PMID 14770309, 14770310.
- alanine [cytosol] + cysteine [extracellular] <=> alanine [extracellular] + cysteine [cytosol]. transport of alanine and cysteine (cytosol to extracellular), encoded by SLC7A5. PMID 14770309, 14770310.
- alanine [cytosol] + leucine [extracellular] <=> alanine [extracellular] + leucine [cytosol]. transport of alanine and leucine (cytosol to extracellular), encoded by SLC7A5. PMID 14770309, 14770310.
- alanine [cytosol] + proline [extracellular] <=> alanine [extracellular] + proline [cytosol]. transport of alanine and proline (cytosol to extracellular), encoded by SLC7A5. PMID 14770309, 14770310.
- alanine [cytosol] + asparagine [extracellular] <=> alanine [extracellular] + asparagine [cytosol]. transport of alanine and asparagine (cytosol to extracellular), encoded by SLC7A5. PMID 14770309, 14770310.
- alanine [cytosol] + valine [extracellular] <=> alanine [extracellular] + valine [cytosol]. transport of alanine and valine (cytosol to extracellular), encoded by SLC7A5. PMID 14770309, 14770310.
- alanine [cytosol] + threonine [extracellular] <=> alanine [extracellular] + threonine [cytosol]. transport of alanine and threonine (cytosol to extracellular), encoded by SLC7A5. PMID 14770309, 14770310.
- alanine [cytosol] + homoserine [extracellular] <=> alanine [extracellular] + homoserine [cytosol]. transport of alanine and homoserine (cytosol to extracellular), encoded by SLC7A5. PMID 14770309, 14770310.
- alanine [cytosol] + isoleucine [extracellular] <=> alanine [extracellular] + isoleucine [cytosol]. transport of alanine and isoleucine (cytosol to extracellular), encoded by SLC7A5. PMID 14770309, 14770310.
- alanine [extracellular] + glycine [cytosol] + Na+ [extracellular] => alanine [cytosol] + glycine [extracellular] + Na+ [cytosol]. transport of alanine and glycine (cytosol to extracellular), encoded by SLC7A6 or SLC7A5. PMID 14770309, 14770310.
- alanine [cytosol] + glycine [extracellular] + Na+ [extracellular] => alanine [extracellular] + glycine [cytosol] + Na+ [cytosol]. transport of alanine and glycine (cytosol to extracellular), encoded by SLC7A6 or SLC7A5. PMID 14770309, 14770310.
- alanine [extracellular] + glutamine [cytosol] + Na+ [extracellular] => alanine [cytosol] + glutamine [extracellular] + Na+ [cytosol]. transport of alanine and glutamine (cytosol to extracellular), encoded by SLC7A6 or SLC1A5. PMID 14770309, 14770310.
- alanine [cytosol] + glutamine [extracellular] + Na+ [extracellular] => alanine [extracellular] + glutamine [cytosol] + Na+ [cytosol]. transport of alanine and glutamine (cytosol to extracellular), encoded by SLC1A5. PMID 14770309, 14770310.
- alanine [extracellular] + Na+ [extracellular] + serine [cytosol] => alanine [cytosol] + Na+ [cytosol] + serine [extracellular]. transport of alanine and serine (cytosol to extracellular), encoded by SLC1A5 or SLC1A4. PMID 14770309, 14770310.
- alanine [cytosol] + Na+ [extracellular] + serine [extracellular] => alanine [extracellular] + Na+ [cytosol] + serine [cytosol]. transport of alanine and serine (cytosol to extracellular), encoded by SLC1A5 or SLC1A4. PMID 14770309, 14770310.
- alanine [extracellular] + methionine [cytosol] + Na+ [extracellular] => alanine [cytosol] + methionine [extracellular] + Na+ [cytosol]. transport of alanine and methionine (cytosol to extracellular), encoded by SLC7A5. PMID 14770309, 14770310.
- alanine [cytosol] + methionine [extracellular] + Na+ [extracellular] => alanine [extracellular] + methionine [cytosol] + Na+ [cytosol]. transport of alanine and methionine (cytosol to extracellular), encoded by SLC7A5. PMID 14770309, 14770310.
- alanine [extracellular] + Na+ [extracellular] + tryptophan [cytosol] => alanine [cytosol] + Na+ [cytosol] + tryptophan [extracellular]. transport of alanine and tryptophan (cytosol to extracellular), encoded by SLC7A5. PMID 14770309, 14770310.
- alanine [cytosol] + Na+ [extracellular] + tryptophan [extracellular] => alanine [extracellular] + Na+ [cytosol] + tryptophan [cytosol]. transport of alanine and tryptophan (cytosol to extracellular), encoded by SLC7A6 or SLC7A5. PMID 14770309, 14770310.
- alanine [extracellular] + Na+ [extracellular] + phenylalanine [cytosol] => alanine [cytosol] + Na+ [cytosol] + phenylalanine [extracellular]. transport of alanine and phenylalanine (cytosol to extracellular), encoded by SLC7A5. PMID 14770309, 14770310.
- alanine [cytosol] + Na+ [extracellular] + phenylalanine [extracellular] => alanine [extracellular] + Na+ [cytosol] + phenylalanine [cytosol]. transport of alanine and phenylalanine (cytosol to extracellular), encoded by SLC7A6. PMID 14770309, 14770310.
- alanine [extracellular] + Na+ [extracellular] + tyrosine [cytosol] => alanine [cytosol] + Na+ [cytosol] + tyrosine [extracellular]. transport of alanine and tyrosine (cytosol to extracellular), encoded by SLC7A5. PMID 14770309, 14770310.
- alanine [cytosol] + Na+ [extracellular] + tyrosine [extracellular] => alanine [extracellular] + Na+ [cytosol] + tyrosine [cytosol]. transport of alanine and tyrosine (cytosol to extracellular), no gene assigned. PMID 14770309, 14770310.
- alanine [extracellular] + cysteine [cytosol] + Na+ [extracellular] => alanine [cytosol] + cysteine [extracellular] + Na+ [cytosol]. transport of alanine and cysteine (cytosol to extracellular), encoded by SLC1A5 or SLC1A4. PMID 14770309, 14770310.
- alanine [cytosol] + cysteine [extracellular] + Na+ [extracellular] => alanine [extracellular] + cysteine [cytosol] + Na+ [cytosol]. transport of alanine and cysteine (cytosol to extracellular), encoded by SLC1A4. PMID 14770309, 14770310.
- alanine [extracellular] + leucine [cytosol] + Na+ [extracellular] => alanine [cytosol] + leucine [extracellular] + Na+ [cytosol]. transport of alanine and leucine (cytosol to extracellular), encoded by SLC7A5. PMID 14770309, 14770310.
- alanine [cytosol] + leucine [extracellular] + Na+ [extracellular] => alanine [extracellular] + leucine [cytosol] + Na+ [cytosol]. transport of alanine and leucine (cytosol to extracellular), no gene assigned. PMID 14770309, 14770310.
- alanine [extracellular] + Na+ [extracellular] + proline [cytosol] => alanine [cytosol] + Na+ [cytosol] + proline [extracellular]. transport of alanine and proline (cytosol to extracellular), encoded by SLC7A5. PMID 14770309, 14770310.
- alanine [cytosol] + asparagine [extracellular] + Na+ [extracellular] => alanine [extracellular] + asparagine [cytosol] + Na+ [cytosol]. transport of alanine and asparagine (cytosol to extracellular), encoded by SLC1A5. PMID 14770309, 14770310.
- alanine [extracellular] + asparagine [cytosol] + Na+ [extracellular] => alanine [cytosol] + asparagine [extracellular] + Na+ [cytosol]. transport of alanine and asparagine (cytosol to extracellular), encoded by SLC1A5. PMID 14770309, 14770310.
- alanine [cytosol] + Na+ [extracellular] + valine [extracellular] => alanine [extracellular] + Na+ [cytosol] + valine [cytosol]. transport of alanine and valine (cytosol to extracellular), encoded by SLC7A6. PMID 14770309, 14770310.
- alanine [extracellular] + Na+ [extracellular] + valine [cytosol] => alanine [cytosol] + Na+ [cytosol] + valine [extracellular]. transport of alanine and valine (cytosol to extracellular), no gene assigned. PMID 14770309, 14770310.
- alanine [cytosol] + Na+ [extracellular] + threonine [extracellular] => alanine [extracellular] + Na+ [cytosol] + threonine [cytosol]. transport of alanine and threonine (cytosol to extracellular), encoded by SLC1A5 or SLC1A4. PMID 14770309, 14770310.
- alanine [extracellular] + Na+ [extracellular] + threonine [cytosol] => alanine [cytosol] + Na+ [cytosol] + threonine [extracellular]. transport of alanine and threonine (cytosol to extracellular), encoded by SLC7A6 or SLC1A5 or SLC1A4. PMID 14770309, 14770310.
- alanine [cytosol] + lysine [extracellular] => alanine [extracellular] + lysine [cytosol]. transport of alanine and lysine (cytosol to extracellular), encoded by SLC7A9 and SLC7A6 and SLC3A1. PMID 14770309, 14770310.
- alanine [extracellular] + homoserine [cytosol] + Na+ [extracellular] => alanine [cytosol] + homoserine [extracellular] + Na+ [cytosol]. transport of alanine and homoserine (cytosol to extracellular), encoded by SLC7A5. PMID 14770309, 14770310.
- alanine [cytosol] + arginine [extracellular] => alanine [extracellular] + arginine [cytosol]. transport of alanine and arginine (cytosol to extracellular), encoded by SLC7A9 and SLC7A6 and SLC3A1. PMID 14770309, 14770310.
- alanine [extracellular] + isoleucine [cytosol] + Na+ [extracellular] => alanine [cytosol] + isoleucine [extracellular] + Na+ [cytosol]. transport of alanine and isoleucine (cytosol to extracellular), encoded by SLC7A5. PMID 14770309, 14770310.
- alanine [cytosol] + ornithine [extracellular] => alanine [extracellular] + ornithine [cytosol]. transport of alanine and ornithine (cytosol to extracellular), encoded by SLC7A9 and SLC7A6 and SLC3A1. PMID 14770309, 14770310.
- alanine [extracellular] + lysine [cytosol] + Na+ [extracellular] => alanine [cytosol] + lysine [extracellular] + Na+ [cytosol]. transport of alanine and lysine (cytosol to extracellular), encoded by SLC7A6. PMID 14770309, 14770310.
- alanine [cytosol] + histidine [extracellular] => alanine [extracellular] + histidine [cytosol]. transport of alanine and histidine (cytosol to extracellular), encoded by SLC7A9 and SLC7A6 and SLC3A1. PMID 14770309, 14770310.
- alanine [extracellular] + arginine [cytosol] + Na+ [extracellular] => alanine [cytosol] + arginine [extracellular] + Na+ [cytosol]. transport of alanine and arginine (cytosol to extracellular), encoded by SLC7A6. PMID 14770309, 14770310.
- alanine [cytosol] + citrulline [extracellular] => alanine [extracellular] + citrulline [cytosol]. transport of alanine and citrulline (cytosol to extracellular), encoded by SLC7A9 and SLC7A6 and SLC3A1. PMID 14770309, 14770310.
- alanine [extracellular] + Na+ [extracellular] + ornithine [cytosol] => alanine [cytosol] + Na+ [cytosol] + ornithine [extracellular]. transport of alanine and ornithine (cytosol to extracellular), encoded by SLC7A6. PMID 14770309, 14770310.
- alanine [cytosol] + cystine [extracellular] => alanine [extracellular] + cystine [cytosol]. Transport of L-Cystine (L-Alanine antiport) by B0, +At Transporter, encoded by SLC7A9 and SLC3A1. PMID 10958334, 19184091, 18195088, 11546643.
- alanine [extracellular] + histidine [cytosol] + Na+ [extracellular] => alanine [cytosol] + histidine [extracellular] + Na+ [cytosol]. transport of alanine and histidine (cytosol to extracellular), encoded by SLC7A6. PMID 14770309, 14770310.
- histidine [cytosol] <=> histidine [extracellular]. transport of histidine (cytosol to extracellular), encoded by (SLC7A8 and SLC3A2) or SLC7A2 or SLC7A5 or SLC36A1 or SLC7A7 or SLC7A3. PMID 14770310, 11004451, 15465786, 16082501, 17466261, 7718542, 10049700, 10072483, 10391915, 10574970, 11311135, 11389679, 11557028, 11564694, 11742812, 11827462, 12117417, 12824232, 14574404, 7690540, 9751058, 9759917, 12883891, 16288981, 1904693, 4424190, 6432599, 9868191.
- histidine [extracellular] + Na+ [extracellular] => histidine [cytosol] + Na+ [cytosol]. transport of histidine (cytosol to extracellular), encoded by SLC38A2 or SLC38A4. PMID 10823827, 12845534.
- histidine [cytosol] + lysine [extracellular] <=> histidine [extracellular] + lysine [cytosol]. transport of histidine and lysine (cytosol to extracellular), encoded by SLC7A6 or SLC7A5. PMID 14770309, 14770310.
- H+ [cytosol] + histidine [extracellular] + 2 Na+ [extracellular] => H+ [extracellular] + histidine [cytosol] + 2 Na+ [cytosol]. transport of histidine (cytosol to extracellular), encoded by SLC38A3.
- arginine [cytosol] + histidine [extracellular] <=> arginine [extracellular] + histidine [cytosol]. transport of arginine and histidine (cytosol to extracellular), encoded by SLC7A6 or SLC7A5. PMID 14770309, 14770310.
- arginine [extracellular] => arginine [cytosol]. transport of arginine (cytosol to extracellular), encoded by SLC7A2 or SLC38A4 or SLC7A1 or SLC7A3. PMID 17466261, 7718542, 10049700, 10072483, 10391915, 10574970, 11004451, 11311135, 11389679, 11557028, 11564694, 11742812, 11827462, 12117417, 12824232, 14574404, 14770310, 7690540, 9751058, 9759917, 12883891, 16288981, 1904693, 4424190, 6432599, 9868191, 15465786, 16082501.
- arginine [cytosol] + H+ [mitochondria] <=> arginine [mitochondria] + H+ [cytosol]. Arginine Mitochondrial Transport via Ornithine Carrier (EC 4.3.2.1), encoded by SLC25A15 or SLC25A2. PMID 14598172, 8132483.
- arginine [mitochondria] + H+ [inner mitochondria] + lysine [cytosol] => arginine [cytosol] + H+ [mitochondria] + lysine [mitochondria]. transport of arginine and lysine (cytosol to mitochondria), encoded by SLC25A2. PMID 14598172.
- arginine [cytosol] + lysine [extracellular] <=> arginine [extracellular] + lysine [cytosol]. transport of arginine and lysine (cytosol to extracellular), encoded by SLC7A6 or SLC7A5 or SLC3A2. PMID 14770309, 14770310.
- arginine [cytosol] + ornithine [extracellular] <=> arginine [extracellular] + ornithine [cytosol]. transport of arginine and ornithine (cytosol to extracellular), encoded by SLC7A6 or SLC7A5. PMID 14770309, 14770310.
- arginine [cytosol] + citrulline [extracellular] <=> arginine [extracellular] + citrulline [cytosol]. transport of arginine and citrulline (cytosol to extracellular), encoded by SLC7A6 or SLC7A5. PMID 14770309, 14770310.
- arginine [extracellular] + glycine [cytosol] => arginine [cytosol] + glycine [extracellular]. transport of arginine and glycine (cytosol to extracellular), encoded by SLC7A9 and SLC7A6 and SLC3A1. PMID 14770309, 14770310.
- arginine [cytosol] + glycine [extracellular] + Na+ [extracellular] => arginine [extracellular] + glycine [cytosol] + Na+ [cytosol]. transport of arginine and glycine (cytosol to extracellular), encoded by SLC7A6. PMID 14770309, 14770310.
- arginine [extracellular] + glutamine [cytosol] => arginine [cytosol] + glutamine [extracellular]. transport of arginine and glutamine (cytosol to extracellular), encoded by SLC7A9 and SLC7A6 and SLC3A1. PMID 14770309, 14770310.
- arginine [cytosol] + glutamine [extracellular] + Na+ [extracellular] => arginine [extracellular] + glutamine [cytosol] + Na+ [cytosol]. transport of arginine and glutamine (cytosol to extracellular), encoded by SLC7A6. PMID 14770309, 14770310.
- arginine [extracellular] + serine [cytosol] => arginine [cytosol] + serine [extracellular]. transport of arginine and serine (cytosol to extracellular), encoded by SLC7A9 and SLC7A6 and SLC3A1. PMID 14770309, 14770310.
- arginine [cytosol] + Na+ [extracellular] + serine [extracellular] => arginine [extracellular] + Na+ [cytosol] + serine [cytosol]. transport of arginine and serine (cytosol to extracellular), encoded by SLC7A6. PMID 14770309, 14770310.
- arginine [extracellular] + methionine [cytosol] => arginine [cytosol] + methionine [extracellular]. transport of arginine and methionine (cytosol to extracellular), encoded by SLC7A9 and SLC7A6 and SLC3A1. PMID 14770309, 14770310.
- arginine [cytosol] + methionine [extracellular] + Na+ [extracellular] => arginine [extracellular] + methionine [cytosol] + Na+ [cytosol]. transport of arginine and methionine (cytosol to extracellular), encoded by SLC7A6. PMID 14770309, 14770310.
- arginine [extracellular] + tryptophan [cytosol] => arginine [cytosol] + tryptophan [extracellular]. transport of arginine and tryptophan (cytosol to extracellular), encoded by SLC7A9 and SLC7A6 and SLC3A1. PMID 14770309, 14770310.
- arginine [cytosol] + Na+ [extracellular] + tryptophan [extracellular] => arginine [extracellular] + Na+ [cytosol] + tryptophan [cytosol]. transport of arginine and tryptophan (cytosol to extracellular), encoded by SLC7A6. PMID 14770309, 14770310.
- arginine [extracellular] + phenylalanine [cytosol] => arginine [cytosol] + phenylalanine [extracellular]. transport of arginine and phenylalanine (cytosol to extracellular), encoded by SLC7A9 and SLC7A6 and SLC3A1. PMID 14770309, 14770310.
- arginine [cytosol] + Na+ [extracellular] + phenylalanine [extracellular] => arginine [extracellular] + Na+ [cytosol] + phenylalanine [cytosol]. transport of arginine and phenylalanine (cytosol to extracellular), encoded by SLC7A6. PMID 14770309, 14770310.
- arginine [extracellular] + tyrosine [cytosol] => arginine [cytosol] + tyrosine [extracellular]. transport of arginine and tyrosine (cytosol to extracellular), encoded by SLC7A9 and SLC7A6 and SLC3A1. PMID 14770309, 14770310.
- arginine [cytosol] + Na+ [extracellular] + tyrosine [extracellular] => arginine [extracellular] + Na+ [cytosol] + tyrosine [cytosol]. transport of arginine and tyrosine (cytosol to extracellular), encoded by SLC7A6. PMID 14770309, 14770310.
- arginine [extracellular] + cysteine [cytosol] => arginine [cytosol] + cysteine [extracellular]. transport of arginine and cysteine (cytosol to extracellular), encoded by SLC7A9 and SLC7A6 and SLC3A1. PMID 14770309, 14770310.
- arginine [cytosol] + cysteine [extracellular] + Na+ [extracellular] => arginine [extracellular] + cysteine [cytosol] + Na+ [cytosol]. transport of arginine and cysteine (cytosol to extracellular), encoded by SLC7A6. PMID 14770309, 14770310.
- arginine [extracellular] + leucine [cytosol] => arginine [cytosol] + leucine [extracellular]. transport of arginine and leucine (cytosol to extracellular), encoded by SLC7A9 and SLC7A6 and SLC3A1. PMID 14770309, 14770310.
- arginine [cytosol] + leucine [extracellular] + Na+ [extracellular] => arginine [extracellular] + leucine [cytosol] + Na+ [cytosol]. transport of arginine and leucine (cytosol to extracellular), encoded by SLC7A6 or SLC7A7 or SLC3A2. PMID 14770309, 14770310.
- arginine [extracellular] + proline [cytosol] => arginine [cytosol] + proline [extracellular]. transport of arginine and proline (cytosol to extracellular), encoded by SLC7A9 and SLC7A6 and SLC3A1. PMID 14770309, 14770310.
- arginine [cytosol] + Na+ [extracellular] + proline [extracellular] => arginine [extracellular] + Na+ [cytosol] + proline [cytosol]. transport of arginine and proline (cytosol to extracellular), encoded by SLC7A6. PMID 14770309, 14770310.
- arginine [extracellular] + asparagine [cytosol] => arginine [cytosol] + asparagine [extracellular]. transport of arginine and asparagine (cytosol to extracellular), encoded by SLC7A9 and SLC7A6 and SLC3A1. PMID 14770309, 14770310.
- arginine [cytosol] + asparagine [extracellular] + Na+ [extracellular] => arginine [extracellular] + asparagine [cytosol] + Na+ [cytosol]. transport of arginine and asparagine (cytosol to extracellular), encoded by SLC7A6. PMID 14770309, 14770310.
- arginine [extracellular] + valine [cytosol] => arginine [cytosol] + valine [extracellular]. transport of arginine and valine (cytosol to extracellular), encoded by SLC7A9 and SLC7A6 and SLC3A1. PMID 14770309, 14770310.
- arginine [cytosol] + Na+ [extracellular] + valine [extracellular] => arginine [extracellular] + Na+ [cytosol] + valine [cytosol]. transport of arginine and valine (cytosol to extracellular), encoded by SLC7A6. PMID 14770309, 14770310.
- arginine [extracellular] + threonine [cytosol] => arginine [cytosol] + threonine [extracellular]. transport of arginine and threonine (cytosol to extracellular), encoded by SLC7A9 and SLC7A6 and SLC3A1. PMID 14770309, 14770310.
- arginine [cytosol] + Na+ [extracellular] + threonine [extracellular] => arginine [extracellular] + Na+ [cytosol] + threonine [cytosol]. transport of arginine and threonine (cytosol to extracellular), encoded by SLC7A6. PMID 14770309, 14770310.
- arginine [extracellular] + homoserine [cytosol] => arginine [cytosol] + homoserine [extracellular]. transport of arginine and homoserine (cytosol to extracellular), encoded by SLC7A9 and SLC7A6 and SLC3A1. PMID 14770309, 14770310.
- arginine [cytosol] + homoserine [extracellular] + Na+ [extracellular] => arginine [extracellular] + homoserine [cytosol] + Na+ [cytosol]. transport of arginine and homoserine (cytosol to extracellular), encoded by SLC7A6. PMID 14770309, 14770310.
- arginine [extracellular] + isoleucine [cytosol] => arginine [cytosol] + isoleucine [extracellular]. transport of arginine and isoleucine (cytosol to extracellular), encoded by SLC7A9 and SLC7A6 and SLC3A1. PMID 14770309, 14770310.
- arginine [cytosol] + isoleucine [extracellular] + Na+ [extracellular] => arginine [extracellular] + isoleucine [cytosol] + Na+ [cytosol]. transport of arginine and isoleucine (cytosol to extracellular), encoded by SLC7A6. PMID 14770309, 14770310.
- arginine [extracellular] + Na+ [extracellular] => arginine [cytosol] + Na+ [cytosol]. transport of arginine (cytosol to extracellular), no gene assigned.
- arginine [cytosol] + H+ [inner mitochondria] + lysine [mitochondria] => arginine [mitochondria] + H+ [mitochondria] + lysine [cytosol]. transport of arginine and lysine (cytosol to mitochondria), encoded by SLC25A2. PMID 14598172.
- arginine [mitochondria] + H+ [inner mitochondria] + ornithine [cytosol] => arginine [cytosol] + H+ [mitochondria] + ornithine [mitochondria]. transport of arginine and ornithine (cytosol to mitochondria), encoded by SLC25A15 or SLC25A2. PMID 14598172.
- arginine [cytosol] + H+ [inner mitochondria] + ornithine [mitochondria] => arginine [mitochondria] + H+ [mitochondria] + ornithine [cytosol]. transport of arginine and ornithine (cytosol to mitochondria), encoded by SLC25A15 or SLC25A2. PMID 14598172.
- arginine [mitochondria] + H+ [cytosol] + histidine [cytosol] => arginine [cytosol] + H+ [mitochondria] + histidine [mitochondria]. transport of arginine and histidine (cytosol to mitochondria), encoded by SLC25A2. PMID 14598172.
- arginine [cytosol] + H+ [inner mitochondria] + histidine [mitochondria] => arginine [mitochondria] + H+ [mitochondria] + histidine [cytosol]. transport of arginine and histidine (cytosol to mitochondria), encoded by SLC25A2. PMID 14598172.
- arginine [mitochondria] + citrulline [cytosol] + H+ [cytosol] => arginine [cytosol] + citrulline [mitochondria] + H+ [mitochondria]. transport of arginine and citrulline (cytosol to mitochondria), encoded by SLC25A2. PMID 14598172.
- arginine [cytosol] + citrulline [mitochondria] + H+ [inner mitochondria] => arginine [mitochondria] + citrulline [cytosol] + H+ [mitochondria]. transport of arginine and citrulline (cytosol to mitochondria), encoded by SLC25A2. PMID 14598172.
- citrulline [mitochondria] <=> citrulline [cytosol]. Citrulline Mitochondrial Transport via Proton Antiport (EC 3.2.1.14), encoded by SLC25A15 or SLC25A2. PMID 14598172.
- citrulline [cytosol] + ornithine [extracellular] <=> citrulline [extracellular] + ornithine [cytosol]. Amino Acid-Polyamine-Organocation (Apc) Tcdb:2.A.3.8.15, encoded by SLC7A9. PMID 14770309, 14770310.
- citrulline [cytosol] <=> citrulline [extracellular]. transport of citrulline (cytosol to extracellular), encoded by SLC7A2. PMID 14770310, 11004451, 15465786, 16082501, 17466261, 7718542, 10049700, 10072483, 10391915, 10574970, 11311135, 11389679, 11557028, 11564694, 11742812, 11827462, 12117417, 12824232, 14574404, 7690540, 9751058, 9759917, 12883891, 16288981, 1904693, 4424190, 6432599, 9868191.
- citrulline [extracellular] + H+ [extracellular] + ornithine [cytosol] => citrulline [cytosol] + H+ [cytosol] + ornithine [extracellular]. transport of citrulline and ornithine (cytosol to extracellular), no gene assigned. PMID 14770309, 14770310.
- citrulline [cytosol] + ornithine [mitochondria] => citrulline [mitochondria] + ornithine [cytosol]. Mitochondrial Carrier (Mc) Tcdb:2.A.29.19.1, encoded by SLC25A2. PMID 14770309, 14770310.
- citrulline [mitochondria] + H+ [inner mitochondria] + lysine [cytosol] => citrulline [cytosol] + H+ [mitochondria] + lysine [mitochondria]. transport of citrulline and lysine (cytosol to mitochondria), encoded by SLC25A2. PMID 14598172.
- citrulline [cytosol] + lysine [extracellular] <=> citrulline [extracellular] + lysine [cytosol]. transport of citrulline and lysine (cytosol to extracellular), encoded by SLC7A6 or SLC7A5. PMID 14770309, 14770310.
- citrulline [cytosol] + histidine [extracellular] <=> citrulline [extracellular] + histidine [cytosol]. transport of citrulline and histidine (cytosol to extracellular), encoded by SLC7A6 or SLC7A5. PMID 14770309, 14770310.
- citrulline [extracellular] + glycine [cytosol] => citrulline [cytosol] + glycine [extracellular]. transport of citrulline and glycine (cytosol to extracellular), encoded by SLC7A9 and SLC7A6 and SLC3A1. PMID 14770309, 14770310.
- alanine [extracellular] + citrulline [cytosol] + Na+ [extracellular] => alanine [cytosol] + citrulline [extracellular] + Na+ [cytosol]. transport of alanine and citrulline (cytosol to extracellular), encoded by SLC7A6. PMID 14770309, 14770310.
- citrulline [extracellular] + glutamine [cytosol] => citrulline [cytosol] + glutamine [extracellular]. transport of citrulline and glutamine (cytosol to extracellular), encoded by SLC7A9 and SLC7A6 and SLC3A1. PMID 14770309, 14770310.
- citrulline [cytosol] + glutamine [extracellular] + Na+ [extracellular] => citrulline [extracellular] + glutamine [cytosol] + Na+ [cytosol]. transport of citrulline and glutamine (cytosol to extracellular), encoded by SLC7A6. PMID 14770309, 14770310.
- citrulline [extracellular] + serine [cytosol] => citrulline [cytosol] + serine [extracellular]. transport of citrulline and serine (cytosol to extracellular), encoded by SLC7A9 and SLC7A6 and SLC3A1. PMID 14770309, 14770310.